1408452.3 (emmamglass/ProbioticsAndWomensHealth): Cysteine and methionine metabolism
Organism: Mycobacterium genavense ATCC 51234
25 reactions and 28 genes.
The model file names no subsystems; reactions are grouped by the subsystem or pathway that their identifiers have in BiGG, VMH, KEGG or MetaCyc, so a group may be only a fragment of its pathway.
The model names genes by KEGG entries, such as mfj:MFLOJ_22340. These are probably homologs, not this organism's own genes.

1. 3-Mercaptopyruvate:cyanide sulfurtransferase, EC 2.8.1.2
   Mercaptopyruvate + Sulfite <=> Pyruvate + H2S2O3  (cytosol)
   Genes: mfj:MFLOJ_22340 or mfj:MFLOJ_42530 or gob:Gobs_1776 or bri:FDF13_08965 or rop:ROP_30000

2. L-Cystine L-Cysteine-Lyase (Deaminating), EC 4.4.1.1, 4.4.1.8
   L-Cystine + H2O <=> Thiocysteine + NH3 + Pyruvate  (cytosol)
   Genes: tta:Theth_1508

3. O3-Acetyl-L-serine acetate-lyase (adding hydrogen sulfide), EC 2.5.1.47, 2.5.1.48
   H2S2O3 + O-Acetyl-L-serine <=> S-sulfocysteine + Acetate + H+  (cytosol)
   Genes: rbh:B4966_09975

4. (R)-2-hydroxyacid:NAD+ oxidoreductase, EC 1.1.1.272, 1.1.1.337
   (2R)-3-Sulfolactate + NAD <=> 3-Sulfopyruvate + NADH + H+  (cytosol)
   Genes: mshg:MSG_03761

5. L-Cysteate:2-oxoglutarate aminotransferase, EC 2.6.1.1
   2-Oxoglutarate + L-Cysteate <=> L-Glutamate + 3-Sulfopyruvate  (cytosol)
   Genes: dge:Dgeo_1627

6. 3-Sulfino-L-Alanine:2-Oxoglutarate Aminotransferase, EC 2.6.1.1
   2-Oxoglutarate + 3-Sulfinoalanine <=> 3-Sulfinopyruvate + L-Glutamate  (cytosol)
   Genes: dge:Dgeo_1627

7. CGT, EC 2.6.1.1, 2.6.1.3
   L-Glutamate + Mercaptopyruvate <=> 2-Oxoglutarate + L-Cysteine  (cytosol)
   Genes: dge:Dgeo_1627

8. O-Acetyl-L-Homoserine Succinate-Lyase (Adding Cysteine), EC 2.5.1.48
   O-Acetyl-L-homoserine + L-Cysteine => Acetate + H+ + Cystathionine  (cytosol)
   Genes: mfj:MFLOJ_47210

9. O-Succinylhomoserine (Thiol)-Lyase, EC 2.5.1.48, 4.2.99.9
   L-Cysteine + O-Succinyl-L-homoserine => Succinate + H+ + (2R)-2-azaniumyl-4-{[(2R)-2-azaniumyl-2-carboxylatoethyl]sulfanyl}butanoate  (cytosol)
   Genes: mfj:MFLOJ_47210

10. Beta-cystathionase, EC 4.4.1.8
   H2O + (2R)-2-azaniumyl-4-{[(2R)-2-azaniumyl-2-carboxylatoethyl]sulfanyl}butanoate => NH3 + Pyruvate + Homocysteine  (cytosol)
   Genes: tta:Theth_1508

11. ADENOSYLHOMOCYSTEINASE-RXN, EC 3.3.1.1
   H2O + S-Adenosyl-homocysteine <=> Homocysteine + Adenosine  (cytosol)
   Genes: osp:Odosp_1429 or mshg:MSG_01194

12. 5-Methyltetrahydropteroyltriglutamate---Homocysteine S-Methyltransferase, EC 2.1.1.14
   5-Methyltetrahydropteroyltri-L-glutamate + Homocysteine => Tetrahydropteroyltri-L-glutamate + L-Methionine  (cytosol)
   Genes: mfj:MFLOJ_47800

13. 5-Methyltetrahydrofolate:L-homocysteine S-methyltransferase, EC 2.1.1.13
   Homocysteine + 5-Methyltetrahydrofolate <=> L-Methionine + Tetrahydrofolate  (cytosol)
   Genes: daa:AKL17_2636 or mkm:Mkms_3211

14. Methionine Adenosyltransferase, EC 2.5.1.6
   H2O + ATP + L-Methionine => Phosphate + PPi + S-Adenosyl-L-methionine + H+  (cytosol)
   Genes: mmal:CKJ54_15020

15. S-Adenosyl-L-methionine:L-homocysteine S-methyltransferase, EC 2.1.1.10
   S-Adenosyl-L-methionine + Homocysteine => S-Adenosyl-homocysteine + L-Methionine + H+  (cytosol)
   Genes: mfj:MFLOJ_52230

16. DNA (cytosine-5-)-methyltransferase, EC 2.1.1.37
   DNA cytosine + S-Adenosyl-L-methionine <=> DNA 5-methylcytosine + S-Adenosyl-homocysteine + H+  (cytosol)
   Genes: ank:AnaeK_3948

17. Cysteine Dioxygenase, EC 1.13.11.20
   O2 + L-Cysteine <=> H+ + 3-Sulfinoalanine  (cytosol)
   Genes: msd:MYSTI_00948

18. L-Cysteine Hydrogen-Sulfide-Lyase (Deaminating; Pyruvate-Forming), EC 4.1.99.1, 4.4.1.1, 4.4.1.28
   H2O + L-Cysteine => NH3 + Pyruvate + H+ + H2S  (cytosol)
   Genes: tta:Theth_1508

19. Cysteine Synthase, EC 2.5.1.47, 2.5.1.65
   H2S + O-Acetyl-L-serine => Acetate + L-Cysteine  (cytosol)
   Genes: pfla:Pflav_073950 or mfj:MFLOJ_39470 or mshg:MSG_03336

20. O-Acetyl-L-Homoserine:Hydrogen Sulfide S-(3-Amino-3-Carboxypropyl)Transferase, EC 2.5.1.49, 4.2.99.10
   H2S + O-Acetyl-L-homoserine => Acetate + Homocysteine  (cytosol)
   Genes: mfj:MFLOJ_23020

21. Homoserine O-Succinyltransferase, EC 2.3.1.46
   L-Homoserine + Succinyl-CoA => CoA + O-Succinyl-L-homoserine  (cytosol)
   Genes: mfj:MFLOJ_23030

22. METBALT-RXN, EC 2.5.1.48, 4.3.1.-
   O-Succinyl-L-homoserine + H2O => NH3 + Succinate + H+ + 2-Oxobutyrate  (cytosol)
   Genes: mfj:MFLOJ_47210

23. Acetyl-CoA:L-homoserine O-acetyltransferase, EC 2.3.1.31
   Acetyl-CoA + L-Homoserine => CoA + O-Acetyl-L-homoserine  (cytosol)
   Genes: mfj:MFLOJ_23030

24. S-Methyl-5'-Thioadenosine:Phosphate S-Methyl-5-Thio-Alpha-D-Ribosyl-Transferase, EC 2.4.2.28
   methylthioribose-1-phosphate + Adenine => 5-Methylthioadenosine + Phosphate  (cytosol)
   Genes: tmr:Tmar_1098 or mfj:MFLOJ_27160

25. Serine Acetyltransferase, EC 2.3.1.30
   Acetyl-CoA + L-Serine <=> CoA + O-Acetyl-L-serine  (cytosol)
   Genes: mpl:Mpal_1220 or mmal:CKJ54_08840